A KEGG organism pathway
Organism: Pseudomonas fluorescens Pf0-1 (Prokaryotes > Bacteria > other Gammaproteobacteria > Pseudomonas)
The steps and any description are KEGG's general ones. This genome's genes are matched to them by orthology.

[Reactions]
3-Hydroxyanthranilate => Cinnavalininate. 2 3-Hydroxyanthranilate + 4 Oxygen <=> Cinnavalininate + 2 Superoxide + 2 Hydrogen peroxide + 2 H+ (R02670, EC 1.11.1.21, 1.11.1.6). Catalysed by catalase: Pfl01_0064, katB (Pfl01_4886), katA (Pfl01_2262), katA (Pfl01_5053), Pfl01_3665, Pfl01_2365; catalase-peroxidase: katG (Pfl01_2201).
Indole-3-acetaldehyde => Indole-3-acetate. Indole-3-acetaldehyde + NAD+ + H2O <=> Indole-3-acetate + NADH + H+ (R02678, EC 1.2.1.3). Catalysed by aldehyde dehydrogenase (NAD+): Pfl01_2261.
(Indol-3-yl)acetamide => Indole-3-acetate. (Indol-3-yl)acetamide + H2O <=> Indole-3-acetate + Ammonia (R03096, EC 3.5.1.4). Catalysed by amidase: Pfl01_3257, Pfl01_1293, Pfl01_4304.
3-Indoleacetonitrile => Indole-3-acetate. 3-Indoleacetonitrile + 2 H2O <=> Indole-3-acetate + Ammonia (R03093, EC 3.5.5.1). Catalysed by nitrilase: Pfl01_2571.
3-Hydroxykynurenamine => 4,8-Dihydroxyquinoline. 3-Hydroxykynurenamine + Oxygen <=> 4,8-Dihydroxyquinoline + Ammonia + Hydrogen peroxide (R04907, EC 1.4.3.4). Catalysed by monoamine oxidase: Pfl01_2738, Pfl01_5286, Pfl01_2742.
2-Oxoadipate => Glutaryl-CoA. 2-Oxoadipate + CoA + NAD+ <=> Glutaryl-CoA + CO2 + NADH + H+ (R01933, EC 1.2.1.-). Catalysed by dihydrolipoyl dehydrogenase: lpdA (Pfl01_5671), Pfl01_3466, Pfl01_1616; 2-oxoglutarate dehydrogenase E2 component (dihydrolipoamide succinyltransferase): Pfl01_1615.
Glutaryl-CoA => Crotonoyl-CoA. Glutaryl-CoA + Electron-transferring flavoprotein <=> Crotonoyl-CoA + Reduced electron-transferring flavoprotein + CO2 (R02488, EC 1.3.8.6). Catalysed by glutaryl-CoA dehydrogenase: Pfl01_0117.
Crotonoyl-CoA => (S)-3-Hydroxybutanoyl-CoA. (S)-3-Hydroxybutanoyl-CoA <=> Crotonoyl-CoA + H2O (R03026, EC 4.2.1.17). Catalysed by enoyl-CoA hydratase: Pfl01_2866; 3-hydroxyacyl-CoA dehydrogenase / enoyl-CoA hydratase / 3-hydroxybutyryl-CoA epimerase: Pfl01_1740; 3-hydroxyacyl-CoA dehydrogenase / enoyl-CoA hydratase / 3-hydroxybutyryl-CoA epimerase / enoyl-CoA isomerase: fadB (Pfl01_3879).
(S)-3-Hydroxybutanoyl-CoA => Acetoacetyl-CoA. (S)-3-Hydroxybutanoyl-CoA + NAD+ <=> Acetoacetyl-CoA + NADH + H+ (R01975, EC 1.1.1.35). Catalysed by 3-hydroxyacyl-CoA dehydrogenase / enoyl-CoA hydratase / 3-hydroxybutyryl-CoA epimerase: Pfl01_1740; 3-hydroxyacyl-CoA dehydrogenase / enoyl-CoA hydratase / 3-hydroxybutyryl-CoA epimerase / enoyl-CoA isomerase: fadB.
Acetoacetyl-CoA => Acetyl-CoA. 2 Acetyl-CoA <=> CoA + Acetoacetyl-CoA (R00238, EC 2.3.1.9). Catalysed by acetyl-CoA C-acetyltransferase: Pfl01_2868, Pfl01_2074, Pfl01_1739, Pfl01_0656.
5-Hydroxykynurenamine => 4,6-Dihydroxyquinoline. 5-Hydroxykynurenamine + H2O + Oxygen <=> 4,6-Dihydroxyquinoline + Ammonia + Hydrogen peroxide + H2O (R04908, EC 1.4.3.4). Catalysed by monoamine oxidase: Pfl01_2738, Pfl01_5286, Pfl01_2742.
Serotonin => 5-Hydroxyindoleacetaldehyde. Serotonin + H2O + Oxygen <=> 5-Hydroxyindoleacetaldehyde + Ammonia + Hydrogen peroxide (R02908, EC 1.4.3.4). Catalysed by monoamine oxidase: Pfl01_2738, Pfl01_5286, Pfl01_2742.
5-Hydroxyindoleacetaldehyde => 5-Hydroxyindoleacetate. 5-Hydroxyindoleacetaldehyde + NAD+ + H2O <=> 5-Hydroxyindoleacetate + H+ + NADH (R04903, EC 1.2.1.3). Catalysed by aldehyde dehydrogenase (NAD+): Pfl01_2261.
Tryptamine => Indole-3-acetaldehyde. Tryptamine + H2O + Oxygen <=> Indole-3-acetaldehyde + Ammonia + Hydrogen peroxide (R02173, EC 1.4.3.4). Catalysed by monoamine oxidase: Pfl01_2738, Pfl01_5286, Pfl01_2742.

Name of this pathway: Tryptophan metabolism - Pseudomonas fluorescens Pf0-1
KEGG pathway pfo00380
Class: Metabolism > Amino acid metabolism
